One subsystem of DL (cumbof/muODE), a genome-scale metabolic model of an organism or community that the file does not name: 5 reactions and 1 gene.

1. trans-4-Hydroxy-L-proline:NAD+ 5-oxidoreductase, EC 1.5.1.2
   NAD + trans-4-Hydroxy-L-proline => 2 H+ + NADH + 3-Hydroxy-L-1-pyrroline-5-carboxylate  (cytosol)
   Genes: CP102280_1_656

2. trans-4-Hydroxy-L-proline:NADP+ 5-oxidoreductase, EC 1.5.1.2
   NADP + trans-4-Hydroxy-L-proline => 2 H+ + NADPH + 3-Hydroxy-L-1-pyrroline-5-carboxylate  (cytosol)
   Genes: CP102280_1_656

3. L-Proline:NAD+ 5-oxidoreductase, EC 1.5.1.2
   2 H+ + NADH + 1-Pyrroline-5-carboxylate => NAD + L-Proline  (cytosol)
   Genes: CP102280_1_656

4. proline oxidase, EC 1.5.1.2
   L-Proline + Ubiquinone-8 => H+ + 1-Pyrroline-5-carboxylate + Ubiquinol-8  (cytosol)
   Genes: CP102280_1_656

5. L-Proline:NADP+ 5-oxidoreductase, EC 1.5.1.2
   2 H+ + NADPH + 1-Pyrroline-5-carboxylate => NADP + L-Proline  (cytosol)
   Genes: CP102280_1_656

Subsystem: L-proline biosynthesis I